A KEGG organism pathway
Organism: Escherichia coli O111:H- 11128 (EHEC) (Prokaryotes > Bacteria > Enterobacteria > Escherichia)
Genes are placed on KEGG's reference pathway by orthology. The organism may not use every step.

Reactions:
- Propenoyl-CoA <=> 3-Hydroxypropionyl-CoA. 3-Hydroxypropionyl-CoA <=> Propenoyl-CoA + H2O (R03045, EC 4.2.1.17). Catalysed by enoyl-CoA hydratase: paaF (ECO111_1787); 3-hydroxyacyl-CoA dehydrogenase / enoyl-CoA hydratase / 3-hydroxybutyryl-CoA epimerase: yfcX (ECO111_3088); 3-hydroxyacyl-CoA dehydrogenase / enoyl-CoA hydratase / 3-hydroxybutyryl-CoA epimerase / enoyl-CoA isomerase: fadB (ECO111_4672).
- (R)-Methylmalonyl-CoA <=> Succinyl-CoA (R00833, EC 5.4.99.2). Catalysed by methylmalonyl-CoA mutase: yliK (ECO111_3653).
- Oxaloacetate + Propanoyl-CoA <=> 2-Methylcitrate. 2-Methylcitrate + CoA <=> Propanoyl-CoA + Oxaloacetate + H2O (R00931, EC 2.3.3.5). Catalysed by 2-methylcitrate synthase: prpC (ECO111_0370).
- 2-Methylcitrate => (Z)-But-2-ene-1,2,3-tricarboxylate. 2-Methylcitrate <=> (Z)-But-2-ene-1,2,3-tricarboxylate + H2O (R04424, EC 4.2.1.79). Catalysed by 2-methylcitrate dehydratase: prpD (ECO111_0371).
- (Z)-But-2-ene-1,2,3-tricarboxylate <=> (2S,3R)-3-Hydroxybutane-1,2,3-tricarboxylate. (2S,3R)-3-Hydroxybutane-1,2,3-tricarboxylate <=> (Z)-But-2-ene-1,2,3-tricarboxylate + H2O (R04425, EC 4.2.1.99). Catalysed by aconitate hydratase 2 / 2-methylisocitrate dehydratase: acnB (ECO111_0119).
- (2S,3R)-3-Hydroxybutane-1,2,3-tricarboxylate <=> Succinate. (2S,3R)-3-Hydroxybutane-1,2,3-tricarboxylate <=> Pyruvate + Succinate (R00409, EC 4.1.3.30). Catalysed by methylisocitrate lyase: prpB (ECO111_0369).
- Propanoyl-CoA <=> Propionyladenylate. Propionyladenylate + CoA <=> AMP + Propanoyl-CoA (R00926, EC 6.2.1.1, 6.2.1.17). Catalysed by acetyl-CoA synthetase: acs (ECO111_4945); propionyl-CoA synthetase: prpE (ECO111_0372).
- Propionyladenylate <=> Propanoate. ATP + Propanoate <=> Diphosphate + Propionyladenylate (R01354, EC 6.2.1.1, 6.2.1.17). Catalysed by acetyl-CoA synthetase: acs; propionyl-CoA synthetase: prpE.
- Propanoyl phosphate <=> Propanoyl-CoA. Propanoyl-CoA + Orthophosphate <=> Propanoyl phosphate + CoA (R00921, EC 2.3.1.8). Catalysed by phosphate acetyltransferase: pta (ECO111_3045).
- Propanoyl-CoA => Succinyl-CoA. Propanoyl-CoA + Succinate <=> Succinyl-CoA + Propanoate (R11773, EC 2.8.3.27). Catalysed by propionyl-CoA:succinyl-CoA transferase: scpC (ECO111_3656).
- 2-Oxobutanoate <=> Propanoyl-CoA. 2-Oxobutanoate + CoA <=> Propanoyl-CoA + Formate (R06987, EC 2.3.1.54). Catalysed by formate C-acetyltransferase: pflB (ECO111_0971), tdcE (ECO111_3938).
- Enzyme N6-(dihydrolipoyl)lysine => Enzyme N6-(lipoyl)lysine. Enzyme N6-(dihydrolipoyl)lysine + NAD+ <=> Enzyme N6-(lipoyl)lysine + NADH + H+ (R07618, EC 1.8.1.4). Catalysed by dihydrolipoyl dehydrogenase: lpd (ECO111_0117).
- Propanoate <=> Propanoyl phosphate. ATP + Propanoate <=> ADP + Propanoyl phosphate (R01353, EC 2.7.2.1, 2.7.2.15). Catalysed by acetate kinase: ackA (ECO111_3044); propionate kinase: tdcD (ECO111_3939).
- Propenoyl-CoA => Propanoyl-CoA. Propanoyl-CoA + NADP+ <=> Propenoyl-CoA + NADPH + H+ (R00919, EC 1.3.1.-). Catalysed by acrylyl-CoA reductase (NADPH): yhdH (ECO111_4072).
- beta-Alanine <=> 3-Oxopropanoate. beta-Alanine + 2-Oxoglutarate <=> 3-Oxopropanoate + L-Glutamate (R00908, EC 2.6.1.19). Catalysed by 4-aminobutyrate aminotransferase: puuE (ECO111_1685); 4-aminobutyrate aminotransferase / (S)-3-amino-2-methylpropionate transaminase / 5-aminovalerate transaminase: gabT (ECO111_3386).
- Acetyl-CoA => Malonyl-CoA. ATP + Acetyl-CoA + HCO3- <=> ADP + Orthophosphate + Malonyl-CoA (R00742, EC 6.4.1.2). Catalysed by acetyl-CoA carboxylase, biotin carboxylase subunit: accC (ECO111_4075); acetyl-CoA carboxylase carboxyl transferase subunit alpha: accA (ECO111_0186); acetyl-CoA carboxylase carboxyl transferase subunit beta: accD (ECO111_3064); acetyl-CoA carboxylase biotin carboxyl carrier protein: accB (ECO111_4074).
- (S)-Methylmalonyl-CoA => Propanoyl-CoA. (S)-Methylmalonyl-CoA <=> Propanoyl-CoA + CO2 (R00923, EC 4.1.1.-). Catalysed by methylmalonyl-CoA decarboxylase: scpB (ECO111_3655).
- Succinate <=> Succinyl-CoA. ATP + Succinate + CoA <=> ADP + Orthophosphate + Succinyl-CoA (R00405, EC 6.2.1.5). Catalysed by succinyl-CoA synthetase alpha subunit: sucD (ECO111_0745); succinyl-CoA synthetase beta subunit: sucC (ECO111_0744).
- Glycerone phosphate => Methylglyoxal. Glycerone phosphate <=> Methylglyoxal + Orthophosphate (R01016, EC 4.2.3.3). Catalysed by methylglyoxal synthase: mgsA (ECO111_1031).
- Methylglyoxal => Hydroxyacetone. Methylglyoxal + NADPH + H+ <=> Hydroxyacetone + NADP+ (R02528, EC 1.1.1.-). Catalysed by NADP-dependent alcohol dehydrogenase: yqhD (ECO111_3838).
- Hydroxyacetone => Propane-1,2-diol. Propane-1,2-diol + NAD+ <=> Hydroxyacetone + NADH + H+ (R10717, EC 1.1.1.6). Catalysed by glycerol dehydrogenase: gldA (ECO111_4771).
- Propane-1,2-diol <=> (S)-Lactaldehyde. Propane-1,2-diol + NAD+ <=> (S)-Lactaldehyde + NADH + H+ (R02257, EC 1.1.1.77). Catalysed by lactaldehyde reductase: fucO (ECO111_3524).
- (S)-Lactaldehyde <=> Methylglyoxal. (S)-Lactaldehyde + NAD+ <=> Methylglyoxal + NADH + H+ (R10715, EC 1.1.1.6). Catalysed by glycerol dehydrogenase: gldA.

Compounds on the reference map, across all species:
Acetyl-CoA; Succinate; Thiamin diphosphate; Malonyl-CoA; Succinyl-CoA; beta-Alanine; Propanoyl-CoA; 2-Oxobutanoate; Glycerone phosphate; Propanoate; (S)-Lactate; 3-Oxopropanoate; (S)-Lactaldehyde; Propanal; Acrylic acid; Methylglyoxal; Propane-1,2-diol; (S)-Methylmalonyl-CoA; Propynoate; Lactoyl-CoA; Propenoyl-CoA; 3-Hydroxypropanoate; (R)-Methylmalonyl-CoA; Methylmalonate; 2-Methylcitrate; beta-Alanyl-CoA; Propanoyl phosphate; (Z)-But-2-ene-1,2,3-tricarboxylate; (2S,3R)-3-Hydroxybutane-1,2,3-tricarboxylate; Hydroxyacetone; 3-Hydroxypropionyl-CoA; Propane-1-ol; Propionyladenylate; 2-Hydroxybutanoic acid; 3-Oxopropionyl-CoA; (S)-Methylmalonate semialdehyde; Enzyme N6-(lipoyl)lysine; Enzyme N6-(dihydrolipoyl)lysine; 2-(alpha-Hydroxypropyl)thiamine diphosphate; Enzyme N6-(S-propyldihydrolipoyl)lysine; 2-Methyl-trans-aconitate

The pathway described above: Propanoate metabolism - Escherichia coli O111:H- 11128 (EHEC)
KEGG pathway eoi00640
Class: Metabolism > Carbohydrate metabolism

Modules complete in this genome:
- Methylcitrate cycle (M00982)

Related pathways:
- Glycolysis / Gluconeogenesis; Citrate cycle (TCA cycle); Glycine, serine and threonine metabolism; Cysteine and methionine metabolism; Valine, leucine and isoleucine degradation; beta-Alanine metabolism; Pyruvate metabolism; C5-Branched dibasic acid metabolism; Pantothenate and CoA biosynthesis
